Thiamine metabolism in Escherichia coli P0302308 12
Subsystem of AGORA2 Escherichia coli P0302308 12, a genome-scale metabolic model of Escherichia coli P0302308 12, version 2.01. It holds 14 reactions and 14 genes.

1. 4-amino-5-hydroxymethyl-2-methylpyrimidine synthetase (AHMMPS)
   5-amino-1-(5-phospho-D-ribosyl)imidazole + Water => 4-Amino-5-hydroxymethyl-2-methylpyrimidine + glycolaldehyde + 0.5 O2 + hydrogenphosphate  (cytosol)
   Genes: ECP030230812_RS03670

2. hydroxymethylpyrimidine kinase (ATP) (HMPK1), EC 2.7.1.49
   4-Amino-5-hydroxymethyl-2-methylpyrimidine + ATP => 4-Amino-2-methyl-5-phosphomethylpyrimidine + ADP + proton  (cytosol)
   Genes: ECP030230812_RS13525

3. phosphomethylpyrimidine kinase (PMPK), EC 2.7.4.7
   4-Amino-2-methyl-5-phosphomethylpyrimidine + ATP => 2-Methyl-4-amino-5-hydroxymethylpyrimidine diphosphate + ADP  (cytosol)
   Genes: 1116160.3.2257_18.peg

4. thiamine-phosphate diphosphorylase (TMPPP), EC 2.5.1.3
   2-Methyl-4-amino-5-hydroxymethylpyrimidine diphosphate + 4-Methyl-5-(2-phosphoethyl)-thiazole + proton => Diphosphate + Thiamin monophosphate  (cytosol)
   Genes: ECP030230812_RS03675

5. Thiamin Phosphatase (THMP), EC 3.1.3.1, 3.1.3.100, 3.1.3.2
   Water + Thiamin monophosphate => hydrogenphosphate + Thiamin  (cytosol)

6. thiamine kinase (TMK), EC 2.7.1.89
   ATP + Thiamin => ADP + proton + Thiamin monophosphate  (cytosol)
   Genes: ECP030230812_RS18075

7. thiamine-phosphate kinase (TMPK), EC 2.7.4.16
   ATP + Thiamin monophosphate => ADP + Thiamine diphosphate  (cytosol)
   Genes: ECP030230812_RS21665

8. Thiamine-phosphate diphosphorylase (TMPPP_1)
   2-Methyl-4-amino-5-hydroxymethylpyrimidine diphosphate + 4-Methyl-5-[2-(phosphonooxy)ethyl]-1,3-thiazole-2-carboxylate + 2 proton <=> Carbon dioxide + Diphosphate + Thiamin monophosphate  (cytosol)
   Genes: 1116160.3.4366_5.peg

9. 4-amino-2-methyl-5-phosphomethylpyrimidine synthetase (AMPMS2)
   5-amino-1-(5-phospho-D-ribosyl)imidazole + Water + Nicotinamide adenine dinucleotide => 4-Amino-2-methyl-5-phosphomethylpyrimidine + 2 Formate + 3 proton + Nicotinamide adenine dinucleotide - reduced  (cytosol)

10. 4-amino-2-methyl-5-phosphomethylpyrimidine synthetase (AMPMS3)
   5-amino-1-(5-phospho-D-ribosyl)imidazole + S-Adenosyl-L-methionine => 4-Amino-2-methyl-5-phosphomethylpyrimidine + carbon monoxide + 5-Deoxyadenosine + Formate + 2 proton + L-methionine  (cytosol)
   Genes: 1116160.3.4367_16.peg

11. hydroxyethylthiazole kinase (HETZK), EC 2.7.1.50
   4-Methyl-5-(2-hydroxyethyl)-thiazole + ATP => 4-Methyl-5-(2-phosphoethyl)-thiazole + ADP + proton  (cytosol)
   Genes: ECP030230812_RS13520

12. tRNA uracil 4-sulfurtransferase (THII)
   Adenylyl-[ThiS protein] + S-sulfanylcysteine-[IscS protein] + Nicotinamide adenine dinucleotide phosphate - reduced <=> AMP + HS-[IscS protein] + Nicotinamide adenine dinucleotide phosphate + Thiocarboxy-[ThiS protein]  (cytosol)
   Genes: 1116160.3.517_21.peg

13. Thiazole synthase (DXYTST)
   1-deoxy-D-xylulose 5-phosphate + Iminoglycine + Thiocarboxy-[ThiS protein] <=> 2-[(2R,5Z)-2-Carboxy-4-methylthiazol-5(2H)-ylidene]ethyl phosphate + 2 Water + proton + [ThiS protein]  (cytosol)
   Genes: 1116160.3.4363.peg

14. thiazole phosphate synthesis (THZPSN)
   ATP + L-cysteine + 1-deoxy-D-xylulose 5-phosphate + L-tyrosine => 4-Hydroxy-benzyl alcohol + 4-Methyl-5-(2-phosphoethyl)-thiazole + L-alanine + AMP + Carbon dioxide + Water + proton + Diphosphate  (cytosol)
   Genes: unknown gene and ECP030230812_RS03685 and ECP030230812_RS03680 and unknown genes and ECP030230812_RS03690